A KEGG organism pathway
Organism: Bacillus selenitireducens (Prokaryotes > Bacteria > Bacilli > Salisediminibacterium) (part 1 of 2)
The steps and any description are KEGG's general ones. This genome's genes are matched to them by orthology.

[Reaction sequence 1]
1. L-Aspartate <=> 4-Phospho-L-aspartate. ATP + L-Aspartate <=> ADP + 4-Phospho-L-aspartate (R00480, EC 2.7.2.4). Catalysed by aspartate kinase: Bsel_1399, Bsel_1797, Bsel_3267.
2. 4-Phospho-L-aspartate <=> L-Aspartate 4-semialdehyde. L-Aspartate 4-semialdehyde + Orthophosphate + NADP+ <=> 4-Phospho-L-aspartate + NADPH + H+ (R02291, EC 1.2.1.11). Catalysed by aspartate-semialdehyde dehydrogenase: Bsel_1796.
3. L-Aspartate 4-semialdehyde <=> L-2,4-Diaminobutanoate. L-Glutamate + L-Aspartate 4-semialdehyde <=> 2-Oxoglutarate + L-2,4-Diaminobutanoate (R06977, EC 2.6.1.76). Catalysed by diaminobutyrate-2-oxoglutarate transaminase: Bsel_1950.
4. L-2,4-Diaminobutanoate <=> N(gamma)-Acetyldiaminobutyrate. L-2,4-Diaminobutanoate + Acetyl-CoA <=> N(gamma)-Acetyldiaminobutyrate + CoA (R06978, EC 2.3.1.178). Catalysed by L-2,4-diaminobutyric acid acetyltransferase: Bsel_1949.
5. N(gamma)-Acetyldiaminobutyrate <=> Ectoine. N(gamma)-Acetyldiaminobutyrate <=> H2O + Ectoine (R06979, EC 4.2.1.108). Catalysed by L-ectoine synthase: Bsel_1951.

[Reaction sequence 2]
1. D-Fructose 6-phosphate + D-Glyceraldehyde 3-phosphate <=> D-Erythrose 4-phosphate + D-Xylulose 5-phosphate (R01067, EC 2.2.1.1). Catalysed by transketolase: Bsel_1836.
2. D-Erythrose 4-phosphate + D-Fructose 6-phosphate <=> Sedoheptulose 7-phosphate + D-Glyceraldehyde 3-phosphate. Sedoheptulose 7-phosphate + D-Glyceraldehyde 3-phosphate <=> D-Erythrose 4-phosphate + D-Fructose 6-phosphate (R08575, EC 2.2.1.2). Catalysed by transaldolase: Bsel_3180.
3. Sedoheptulose 7-phosphate + D-Glyceraldehyde 3-phosphate <=> D-Ribose 5-phosphate + D-Xylulose 5-phosphate (R01641, EC 2.2.1.1). Catalysed by transketolase: Bsel_1836.
4. D-Xylulose 5-phosphate <=> D-Ribulose 5-phosphate. D-Ribulose 5-phosphate <=> D-Xylulose 5-phosphate (R01529, EC 5.1.3.1). Catalysed by ribulose-phosphate 3-epimerase: Bsel_1697.
5. D-Ribulose 5-phosphate <=> D-Ribose 5-phosphate. D-Ribose 5-phosphate <=> D-Ribulose 5-phosphate (R01056, EC 5.3.1.6). Catalysed by ribose 5-phosphate isomerase B: Bsel_3168.

[Reaction sequence 3]
1. Nitrate <=> Nitrite. Nitrite + Acceptor + H2O <=> Nitrate + Reduced acceptor (R00798, EC 1.7.99.-). Catalysed by nitrate reductase / nitrite oxidoreductase, alpha subunit: Bsel_1292; nitrate reductase / nitrite oxidoreductase, beta subunit: Bsel_1293; nitrate reductase gamma subunit: Bsel_1295. Alternatively: Nitrate + Hydroquinone <=> Nitrite + Quinone + H2O (R09497, EC 1.7.5.1). Catalysed by nitrate reductase / nitrite oxidoreductase, alpha subunit: Bsel_1292; nitrate reductase / nitrite oxidoreductase, beta subunit: Bsel_1293; nitrate reductase gamma subunit: Bsel_1295.
2. Nitrite <=> Ammonia. Ammonia + 2 H2O + 6 Ferricytochrome c <=> Nitrite + 6 Ferrocytochrome c + 6 H+ (R05712, EC 1.7.2.2). Catalysed by nitrite reductase (cytochrome c-552): Nitrite reductase (cytochrome (Bsel_1303), Nitrite reductase (cytochrome (Bsel_1305); cytochrome c nitrite reductase small subunit: Bsel_1304.

[Reaction sequence 4]
1. Acetyl-CoA <=> Acetyl phosphate. Acetyl-CoA + Orthophosphate <=> CoA + Acetyl phosphate (R00230, EC 2.3.1.8). Catalysed by phosphate acetyltransferase: Bsel_3221.
2. Acetyl phosphate <=> Acetate. ATP + Acetate <=> ADP + Acetyl phosphate (R00315, EC 2.7.2.1). Catalysed by acetate kinase: Bsel_1334.

[Reaction sequence 5]
1. Phosphoenolpyruvate + CO2 <=> Oxaloacetate. Orthophosphate + Oxaloacetate <=> H2O + Phosphoenolpyruvate + CO2 (R00345, EC 4.1.1.31). Catalysed by phosphoenolpyruvate carboxylase: Bsel_1004.
2. Oxaloacetate <=> (S)-Malate. (S)-Malate + NAD+ <=> Oxaloacetate + NADH + H+ (R00342, EC 1.1.1.37). Catalysed by malate dehydrogenase: Bsel_1355.

[Reaction sequence 6 (genes listed for only part of it)]
1. Acetyl-CoA <=> Pyruvate. 2 Reduced ferredoxin + Acetyl-CoA + CO2 + 2 H+ <=> 2 Oxidized ferredoxin + Pyruvate + CoA (R01196, EC 1.2.7.1, 1.2.7.11). Catalysed by pyruvate ferredoxin oxidoreductase alpha subunit: Bsel_1899; pyruvate ferredoxin oxidoreductase gamma subunit: Bsel_1900; 2-oxoglutarate/2-oxoacid ferredoxin oxidoreductase subunit alpha: Bsel_1816, Bsel_2159, Bsel_2852; 2-oxoglutarate/2-oxoacid ferredoxin oxidoreductase subunit beta: Bsel_1817, Bsel_2158, Bsel_2851.
2. Pyruvate <=> Phosphoenolpyruvate. ATP + Pyruvate + Orthophosphate <=> AMP + Phosphoenolpyruvate + Diphosphate (R00206, EC 2.7.9.1). Catalysed by pyruvate, orthophosphate dikinase: Bsel_0970.
3. Phosphoenolpyruvate <=> Oxaloacetate. Reaction R00345 (Bsel_1004), as in step 1 of reaction sequence 5.
4. Oxaloacetate <=> (S)-Malate. Reaction R00342 (Bsel_1355), as in step 2 of reaction sequence 5.
5. (S)-Malate <=> Fumarate. (S)-Malate <=> Fumarate + H2O (R01082, EC 4.2.1.2). Catalysed by fumarate hydratase, class II: Bsel_2052.
6. Fumarate <=> Succinate. Quinone + Succinate <=> Hydroquinone + Fumarate (R02164, EC 1.3.5.1). Catalysed by succinate dehydrogenase flavoprotein subunit: Bsel_0614, Bsel_1403; succinate dehydrogenase iron-sulfur subunit: Bsel_0615, Bsel_1404; succinate dehydrogenase cytochrome b subunit: Bsel_0613, Bsel_1402.
7. Succinate <=> Succinyl-CoA. ATP + Succinate + CoA <=> ADP + Orthophosphate + Succinyl-CoA (R00405, EC 6.2.1.5). Catalysed by succinyl-CoA synthetase alpha subunit: Bsel_1731; succinyl-CoA synthetase beta subunit: Bsel_1730.
8. Succinyl-CoA <=> 2-Oxoglutarate. 2 Reduced ferredoxin + Succinyl-CoA + CO2 + 2 H+ <=> 2 Oxidized ferredoxin + 2-Oxoglutarate + CoA (R01197, EC 1.2.7.11, 1.2.7.3). Catalysed by 2-oxoglutarate/2-oxoacid ferredoxin oxidoreductase subunit alpha: Bsel_1816, Bsel_2159, Bsel_2852; 2-oxoglutarate/2-oxoacid ferredoxin oxidoreductase subunit beta: Bsel_1817, Bsel_2158, Bsel_2851; 2-oxoglutarate ferredoxin oxidoreductase subunit delta: Bsel_2160; 2-oxoglutarate ferredoxin oxidoreductase subunit gamma: Bsel_2157.
9. 2-Oxoglutarate <=> Isocitrate. Isocitrate + NADP+ <=> 2-Oxoglutarate + CO2 + NADPH + H+ (R00267, EC 1.1.1.42). Catalysed by isocitrate dehydrogenase: Bsel_1354.
10. Isocitrate <=> cis-Aconitate. Isocitrate <=> cis-Aconitate + H2O (R01900, EC 4.2.1.3). Catalysed by aconitate hydratase: Bsel_1873.
11. cis-Aconitate <=> Citrate. Citrate <=> cis-Aconitate + H2O (R01325, EC 4.2.1.3). Catalysed by aconitate hydratase: Bsel_1873.
12. Citrate <=> (3S)-Citryl-CoA. Reaction R01322. No gene is listed for this step.
13. (3S)-Citryl-CoA <=> Oxaloacetate + Acetyl-CoA. Reaction R00354. No gene is listed for this step.

[Reaction sequence 7 (genes listed for only part of it)]
1. CO2 + D-Ribulose 1,5-bisphosphate <=> 3-Phospho-D-glycerate. Reaction R00024. No gene is listed for this step.
2. 3-Phospho-D-glycerate <=> 3-Phospho-D-glyceroyl phosphate. ATP + 3-Phospho-D-glycerate <=> ADP + 3-Phospho-D-glyceroyl phosphate (R01512, EC 2.7.2.3). Catalysed by phosphoglycerate kinase: Bsel_1114.
3. 3-Phospho-D-glyceroyl phosphate <=> D-Glyceraldehyde 3-phosphate. D-Glyceraldehyde 3-phosphate + Orthophosphate + NAD+ <=> 3-Phospho-D-glyceroyl phosphate + NADH + H+ (R01061, EC 1.2.1.12, 1.2.1.59). Catalysed by glyceraldehyde 3-phosphate dehydrogenase (phosphorylating): Bsel_1113; glyceraldehyde-3-phosphate dehydrogenase (NAD(P)+) (phosphorylating): Bsel_1362. Alternatively: D-Glyceraldehyde 3-phosphate + Orthophosphate + NADP+ <=> 3-Phospho-D-glyceroyl phosphate + NADPH + H+ (R01063, EC 1.2.1.59). Catalysed by glyceraldehyde-3-phosphate dehydrogenase (NAD(P)+) (phosphorylating): Bsel_1362.
4. D-Glyceraldehyde 3-phosphate <=> Glycerone phosphate (R01015, EC 5.3.1.1). Catalysed by triosephosphate isomerase (TIM): Bsel_1115.
5. D-Glyceraldehyde 3-phosphate + Glycerone phosphate <=> D-Fructose 1,6-bisphosphate. Reaction R01068. No gene is listed for this step.
6. D-Fructose 1,6-bisphosphate <=> D-Fructose 6-phosphate. D-Fructose 1,6-bisphosphate + H2O <=> D-Fructose 6-phosphate + Orthophosphate (R00762, EC 3.1.3.11). Catalysed by fructose-1,6-bisphosphatase II: Bsel_1168; fructose-1,6-bisphosphatase III: Bsel_2951.
7. D-Fructose 6-phosphate + D-Glyceraldehyde 3-phosphate <=> D-Erythrose 4-phosphate + D-Xylulose 5-phosphate. Reaction R01067 (Bsel_1836), as in step 1 of reaction sequence 2.
8. D-Erythrose 4-phosphate + Glycerone phosphate <=> Sedoheptulose 1,7-bisphosphate. Reaction R01829. No gene is listed for this step.
9. From the product of step 7: D-Erythrose 4-phosphate + D-Fructose 6-phosphate <=> Sedoheptulose 7-phosphate + D-Glyceraldehyde 3-phosphate. Reaction R08575 (Bsel_3180), as in step 2 of reaction sequence 2.
10. From the product of step 8: Sedoheptulose 1,7-bisphosphate <=> Sedoheptulose 7-phosphate. Reaction R01845. No gene is listed for this step.
11. Sedoheptulose 7-phosphate + D-Glyceraldehyde 3-phosphate <=> D-Ribose 5-phosphate + D-Xylulose 5-phosphate. Reaction R01641 (Bsel_1836), as in step 3 of reaction sequence 2.
12. D-Ribose 5-phosphate <=> D-Ribulose 5-phosphate. Reaction R01056 (Bsel_3168), as in step 5 of reaction sequence 2.
13. From the product of step 11: D-Xylulose 5-phosphate <=> D-Ribulose 5-phosphate. Reaction R01529 (Bsel_1697), as in step 4 of reaction sequence 2.
14. D-Ribulose 5-phosphate <=> D-Ribulose 1,5-bisphosphate. Reaction R01523. No gene is listed for this step.

[Reaction sequence 8 (genes listed for only part of it)]
1. beta-D-Glucose 6-phosphate <=> D-Glucono-1,5-lactone 6-phosphate. Reaction R02736 or R10907. No gene is listed for this step.
2. D-Glucono-1,5-lactone 6-phosphate <=> 6-Phospho-D-gluconate. Reaction R02035. No gene is listed for this step.
3. 6-Phospho-D-gluconate <=> D-Ribulose 5-phosphate. Reaction R01528 or R10221. No gene is listed for this step.
4. D-Ribulose 5-phosphate <=> D-Xylulose 5-phosphate. Reaction R01529 (Bsel_1697), as in step 4 of reaction sequence 2.
5. From the product of step 3: D-Ribulose 5-phosphate <=> D-Ribose 5-phosphate. Reaction R01056 (Bsel_3168), as in step 5 of reaction sequence 2.
6. D-Ribose 5-phosphate + D-Xylulose 5-phosphate <=> Sedoheptulose 7-phosphate + D-Glyceraldehyde 3-phosphate. Reaction R01641 (Bsel_1836), as in step 3 of reaction sequence 2.
7. Sedoheptulose 7-phosphate + D-Glyceraldehyde 3-phosphate <=> D-Erythrose 4-phosphate + D-Fructose 6-phosphate. Reaction R08575 (Bsel_3180), as in step 2 of reaction sequence 2.
8. D-Erythrose 4-phosphate + D-Xylulose 5-phosphate <=> D-Fructose 6-phosphate + D-Glyceraldehyde 3-phosphate. Reaction R01067 (Bsel_1836), as in step 1 of reaction sequence 2.
9. D-Fructose 6-phosphate <=> alpha-D-Glucose 6-phosphate. alpha-D-Glucose 6-phosphate <=> D-Fructose 6-phosphate (R13199, EC 5.3.1.9). Catalysed by glucose-6-phosphate isomerase: Bsel_1199.
10. alpha-D-Glucose 6-phosphate <=> beta-D-Glucose 6-phosphate (R02739, EC 5.3.1.9). Catalysed by glucose-6-phosphate isomerase: Bsel_1199.

[Reaction sequence 9 (genes listed for only part of it)]
1. D-Gluconic acid <=> 2-Dehydro-3-deoxy-D-gluconate. Reaction R01538. No gene is listed for this step.
2. 2-Dehydro-3-deoxy-D-gluconate <=> 2-Dehydro-3-deoxy-6-phospho-D-gluconate. ATP + 2-Dehydro-3-deoxy-D-gluconate <=> ADP + 2-Dehydro-3-deoxy-6-phospho-D-gluconate (R01541, EC 2.7.1.45). Catalysed by 2-dehydro-3-deoxygluconokinase: Bsel_0458.
3. 2-Dehydro-3-deoxy-6-phospho-D-gluconate <=> D-Glyceraldehyde 3-phosphate + Pyruvate (R05605, EC 4.1.2.14). Catalysed by 2-dehydro-3-deoxyphosphogluconate aldolase / (4S)-4-hydroxy-2-oxoglutarate aldolase: Bsel_0457.
4. D-Glyceraldehyde 3-phosphate <=> 3-Phospho-D-glyceroyl phosphate. Reaction R01061 (Bsel_1113, Bsel_1362), as in step 3 of reaction sequence 7. Alternatively: Reaction R01063 (Bsel_1362), as in step 3 of reaction sequence 7.
5. 3-Phospho-D-glyceroyl phosphate <=> 3-Phospho-D-glycerate. Reaction R01512 (Bsel_1114), as in step 2 of reaction sequence 7.

[Reaction sequence 10 (genes listed for only part of it)]
1. Oxaloacetate + Propanoyl-CoA <=> 2-Methylcitrate. 2-Methylcitrate + CoA <=> Propanoyl-CoA + Oxaloacetate + H2O (R00931, EC 2.3.3.5). Catalysed by 2-methylcitrate synthase: Bsel_1353.
2. 2-Methylcitrate <=> 2-Methyl-trans-aconitate. Reaction R11263. No gene is listed for this step.
3. 2-Methyl-trans-aconitate <=> (Z)-But-2-ene-1,2,3-tricarboxylate. Reaction R11264. No gene is listed for this step.
4. (Z)-But-2-ene-1,2,3-tricarboxylate <=> (2S,3R)-3-Hydroxybutane-1,2,3-tricarboxylate. (2S,3R)-3-Hydroxybutane-1,2,3-tricarboxylate <=> (Z)-But-2-ene-1,2,3-tricarboxylate + H2O (R04425, EC 4.2.1.99). Catalysed by aconitate hydratase A / 2-methylisocitrate dehydratase: Bsel_1873.
5. (2S,3R)-3-Hydroxybutane-1,2,3-tricarboxylate <=> Succinate. (2S,3R)-3-Hydroxybutane-1,2,3-tricarboxylate <=> Pyruvate + Succinate (R00409, EC 4.1.3.30). Catalysed by isocitrate/methylisocitrate lyase: Bsel_1570.
6. Succinate <=> Fumarate. Reaction R02164 (Bsel_0614, Bsel_1403, Bsel_0615, Bsel_1404, Bsel_0613, Bsel_1402), as in step 6 of reaction sequence 6.
7. Fumarate <=> (S)-Malate. Reaction R01082 (Bsel_2052), as in step 5 of reaction sequence 6.
8. (S)-Malate <=> Oxaloacetate. Reaction R00342 (Bsel_1355), as in step 2 of reaction sequence 5. Alternatively: (S)-Malate + Quinone <=> Oxaloacetate + Hydroquinone (R00361, EC 1.1.5.4). Catalysed by malate dehydrogenase (quinone): Bsel_3290.

[Further reactions]
* Acetyl-CoA <=> Malonyl-CoA. ATP + Acetyl-CoA + HCO3- <=> ADP + Orthophosphate + Malonyl-CoA (R00742, EC 6.4.1.2). Catalysed by acetyl-CoA carboxylase, biotin carboxylase subunit: Bsel_2272; acetyl-CoA carboxylase carboxyl transferase subunit alpha: Bsel_1348; acetyl-CoA carboxylase carboxyl transferase subunit beta: Bsel_1347; acetyl-CoA carboxylase biotin carboxyl carrier protein: Bsel_2273.
* Propenoyl-CoA <=> Propanoyl-CoA. Propanoyl-CoA + NADP+ <=> Propenoyl-CoA + NADPH + H+ (R00919, EC 1.3.1.-). Catalysed by acrylyl-CoA reductase (NADPH): Bsel_0465.
* Propanoyl-CoA <=> (S)-Methylmalonyl-CoA. ATP + Propanoyl-CoA + HCO3- <=> ADP + Orthophosphate + (S)-Methylmalonyl-CoA (R01859, EC 6.4.1.3). Catalysed by propionyl-CoA carboxylase beta subunit: Bsel_2244.
* (R)-Methylmalonyl-CoA <=> Succinyl-CoA (R00833, EC 5.4.99.2). Catalysed by methylmalonyl-CoA mutase, N-terminal domain: Bsel_2246; methylmalonyl-CoA mutase, C-terminal domain: Bsel_2245.
* Crotonoyl-CoA <=> (S)-3-Hydroxybutanoyl-CoA. (S)-3-Hydroxybutanoyl-CoA <=> Crotonoyl-CoA + H2O (R03026, EC 4.2.1.17). Catalysed by enoyl-CoA hydratase: Bsel_1394.
* (S)-3-Hydroxybutanoyl-CoA <=> Acetoacetyl-CoA. (S)-3-Hydroxybutanoyl-CoA + NAD+ <=> Acetoacetyl-CoA + NADH + H+ (R01975, EC 1.1.1.35). Catalysed by 3-hydroxyacyl-CoA dehydrogenase: Bsel_1140.
* Acetoacetyl-CoA <=> Acetyl-CoA. 2 Acetyl-CoA <=> CoA + Acetoacetyl-CoA (R00238, EC 2.3.1.16, 2.3.1.9). Catalysed by acetyl-CoA C-acetyltransferase: Bsel_3191; acetyl-CoA acyltransferase: Bsel_1141.
* Catechol <=> 2-Hydroxymuconate semialdehyde. Catechol + Oxygen <=> 2-Hydroxymuconate semialdehyde (R00816, EC 1.13.11.2). Catalysed by catechol 2,3-dioxygenase: Bsel_2931.
* 2-Hydroxymuconate <=> gamma-Oxalocrotonate (R03966, EC 5.3.2.6). Catalysed by 4-oxalocrotonate tautomerase: Bsel_3215.
* Acetaldehyde <=> Acetyl-CoA. Acetaldehyde + CoA + NAD+ <=> Acetyl-CoA + NADH + H+ (R00228, EC 1.2.1.10). Catalysed by acetaldehyde dehydrogenase / alcohol dehydrogenase: Bsel_1978.
* 4-Methylcatechol <=> 2-Hydroxy-5-methyl-cis,cis-muconic semialdehyde. 4-Methylcatechol + Oxygen <=> 2-Hydroxy-5-methyl-cis,cis-muconic semialdehyde (R05295, EC 1.13.11.2). Catalysed by catechol 2,3-dioxygenase: Bsel_2931.
* 2-Hydroxy-5-methyl-cis,cis-muconate <=> 2-Oxo-5-methyl-cis-muconate (R05389, EC 5.3.2.6). Catalysed by 4-oxalocrotonate tautomerase: Bsel_3215.
* (R)-3-Hydroxybutanoyl-CoA <=> Crotonoyl-CoA. (R)-3-Hydroxybutanoyl-CoA <=> Crotonoyl-CoA + H2O (R03027, EC 4.2.1.55). Catalysed by 3-hydroxybutyryl-CoA dehydratase: Bsel_1356.
* Oxaloacetate + Acetyl-CoA <=> Citrate. Citrate + CoA <=> Acetyl-CoA + H2O + Oxaloacetate (R00351, EC 2.3.3.1, 2.3.3.5). Catalysed by citrate synthase: Bsel_1353.
* Isocitrate <=> Oxalosuccinate. Isocitrate + NADP+ <=> Oxalosuccinate + NADPH + H+ (R01899, EC 1.1.1.42). Catalysed by isocitrate dehydrogenase: Bsel_1354.
* Oxalosuccinate <=> 2-Oxoglutarate. Oxalosuccinate <=> 2-Oxoglutarate + CO2 (R00268, EC 1.1.1.42). Catalysed by isocitrate dehydrogenase: Bsel_1354.
* 2-Oxoglutarate <=> L-Glutamate. L-Glutamate + NADP+ + H2O <=> 2-Oxoglutarate + Ammonia + NADPH + H+ (R00248, EC 1.4.1.13, 1.4.1.3, 1.4.1.4). Catalysed by glutamate dehydrogenase (NAD(P)+): Bsel_0405; glutamate dehydrogenase (NADP+): Bsel_2036, Bsel_2892; glutamate synthase (NADPH) large chain: Bsel_2723; glutamate synthase (NADPH) small chain: Bsel_1567, Bsel_3281.
* Glycine <=> L-Serine. 5,10-Methylenetetrahydrofolate + Glycine + H2O <=> Tetrahydrofolate + L-Serine (R00945, EC 2.1.2.1). Catalysed by glycine hydroxymethyltransferase: Bsel_3163.
* Hydroxypyruvate <=> D-Glycerate. D-Glycerate + NAD+ <=> Hydroxypyruvate + NADH + H+ (R01388, EC 1.1.1.26). Catalysed by glyoxylate reductase: Bsel_1172.
* D-Glycerate <=> 2-Phospho-D-glycerate. D-Glycerate + ATP <=> 2-Phospho-D-glycerate + ADP (R08572, EC 2.7.1.165). Catalysed by glycerate 2-kinase: Bsel_2805.
* 2-Phospho-D-glycerate <=> Phosphoenolpyruvate. 2-Phospho-D-glycerate <=> Phosphoenolpyruvate + H2O (R00658, EC 4.2.1.11). Catalysed by enolase 1/2/3: Bsel_1117.
* 2-(1,2-Epoxy-1,2-dihydrophenyl)acetyl-CoA <=> 2-Oxepin-2(3H)-ylideneacetyl-CoA (R09837, EC 5.3.3.18). Catalysed by 2-(1,2-epoxy-1,2-dihydrophenyl)acetyl-CoA isomerase: Bsel_3223.
* 3-Oxo-5,6-dehydrosuberyl-CoA <=> 5-Carboxy-2-pentenoyl-CoA. 3-Oxo-5,6-dehydrosuberyl-CoA + CoA <=> 5-Carboxy-2-pentenoyl-CoA + Acetyl-CoA (R09839, EC 2.3.1.223). Catalysed by 2-(1,2-epoxy-1,2-dihydrophenyl)acetyl-CoA isomerase: Bsel_3223.
* (3S)-3-Hydroxyadipyl-CoA <=> 3-Oxoadipyl-CoA. (3S)-3-Hydroxyadipyl-CoA + NAD+ <=> 3-Oxoadipyl-CoA + NADH + H+ (R06941, EC 1.1.1.157). Catalysed by 3-hydroxybutyryl-CoA dehydrogenase: Bsel_3190.
* 3-Oxoadipyl-CoA <=> Succinyl-CoA. Succinyl-CoA + Acetyl-CoA <=> CoA + 3-Oxoadipyl-CoA (R00829, EC 2.3.1.16). Catalysed by acetyl-CoA acyltransferase: Bsel_1141.
* Acetate <=> Acetyl-CoA. ATP + Acetate + CoA <=> AMP + Diphosphate + Acetyl-CoA (R00235, EC 6.2.1.1). Catalysed by acetyl-CoA synthetase: Bsel_2054.
* Formate + Tetrahydrofolate <=> 10-Formyltetrahydrofolate. Tetrahydrofolate + Formate + ATP <=> ADP + Orthophosphate + 10-Formyltetrahydrofolate (R00943, EC 6.3.4.3). Catalysed by formate--tetrahydrofolate ligase: Bsel_2156.
* 10-Formyltetrahydrofolate <=> 5,10-Methenyltetrahydrofolate. 5,10-Methenyltetrahydrofolate + H2O <=> 10-Formyltetrahydrofolate + H+ (R01655, EC 3.5.4.9). Catalysed by methylenetetrahydrofolate dehydrogenase (NADP+) / methenyltetrahydrofolate cyclohydrolase: Bsel_2269.
* 5,10-Methenyltetrahydrofolate <=> 5,10-Methylenetetrahydrofolate. 5,10-Methylenetetrahydrofolate + NADP+ <=> 5,10-Methenyltetrahydrofolate + NADPH (R01220, EC 1.5.1.5). Catalysed by methylenetetrahydrofolate dehydrogenase (NADP+) / methenyltetrahydrofolate cyclohydrolase: Bsel_2269.
* 5-Amino-6-(1-D-ribitylamino)uracil <=> 5-Amino-5-(4-hydroxybenzyl)-6-(D-ribitylimino)-5,6-dihydrouracil. 5-Amino-6-(1-D-ribitylamino)uracil + L-Tyrosine + S-Adenosyl-L-methionine <=> 5-Amino-5-(4-hydroxybenzyl)-6-(D-ribitylimino)-5,6-dihydrouracil + Iminoglycine + L-Methionine + 5'-Deoxyadenosine (R12161, EC 2.5.1.147). Catalysed by FO synthase: Bsel_1864, Bsel_1865.
* 5-Amino-5-(4-hydroxybenzyl)-6-(D-ribitylimino)-5,6-dihydrouracil <=> 7,8-Didemethyl-8-hydroxy-5-deazariboflavin. 5-Amino-5-(4-hydroxybenzyl)-6-(D-ribitylimino)-5,6-dihydrouracil + S-Adenosyl-L-methionine <=> 7,8-Didemethyl-8-hydroxy-5-deazariboflavin + Ammonia + L-Methionine + 5'-Deoxyadenosine (R12162, EC 4.3.1.32). Catalysed by FO synthase: Bsel_1864, Bsel_1865.
* (2R)-3-Sulfolactate <=> 3-Sulfopyruvate. (2R)-3-Sulfolactate + NAD+ <=> 3-Sulfopyruvate + NADH + H+ (R07136, EC 1.1.1.37). Catalysed by malate dehydrogenase: Bsel_1355.
* D-Glyceraldehyde <=> D-Glycerate. D-Glyceraldehyde + H2O + Oxidized ferredoxin <=> D-Glycerate + H+ + Reduced ferredoxin (R08571, EC 1.2.7.5). Catalysed by aldehyde:ferredoxin oxidoreductase: Bsel_2218.
* Ascorbate <=> L-Ascorbate 6-phosphate. Protein N(pi)-phospho-L-histidine + Ascorbate <=> Protein histidine + L-Ascorbate 6-phosphate (R07671, EC 2.7.1.194). Catalysed by ascorbate PTS system EIIA or EIIAB component: Bsel_0903; ascorbate PTS system EIIB component: Bsel_0904; ascorbate PTS system EIIC component: Bsel_0905.
* L-Ribulose 5-phosphate <=> D-Xylulose 5-phosphate (R05850, EC 5.1.3.4). Catalysed by L-ribulose-5-phosphate 4-epimerase: Bsel_0341.
* D-Fructose 6-phosphate <=> D-Fructose 1,6-bisphosphate. ATP + D-Fructose 6-phosphate <=> ADP + D-Fructose 1,6-bisphosphate (R00756, EC 2.7.1.11). Catalysed by 6-phosphofructokinase 1: Bsel_1349, Bsel_2008.
* Acetaldehyde <=> Acetate. Acetaldehyde + NAD+ + H2O <=> Acetate + NADH + H+ (R00710, EC 1.2.1.3). Catalysed by aldehyde dehydrogenase (NAD+): Bsel_2781.
* Glycolate <=> Glyoxylate. Glycolate + Oxygen <=> Glyoxylate + Hydrogen peroxide (R00475, EC 1.1.3.15). Catalysed by glycolate dehydrogenase FAD-linked subunit: Bsel_2394; glycolate dehydrogenase iron-sulfur subunit: Bsel_2393.

This pathway is Microbial metabolism in diverse environments - Bacillus selenitireducens.
KEGG pathway bse01120
Class: Pathway map
